Pathway: Virion - Bacteriophage lambda - Escherichia coli O18:K1:H7 IHE3034 (ExPEC)
KEGG pathway eih03258
Organism: Escherichia coli O18:K1:H7 IHE3034 (ExPEC) (Prokaryotes > Bacteria > Enterobacteria > Escherichia)
The steps and any description are KEGG's general ones. This genome's genes are matched to them by orthology.
Class: Genetic Information Processing > Information processing in viruses

Genes:
- ECOK1_0550: phage major capsid protein E [K26961]
- ECOK1_0549: bacteriophage lambda head decoration protein D [K26962]
- ECOK1_0548: minor capsid protein C (GPC) [K21511; EC 3.4.21.-]
- ECOK1_0547: phage portal protein, lambda family [K26963]
- ECOK1_0546: phage protein gpW [K26964]
- ECOK1_0545: phage terminase large subunit (GpA) [K21512; EC 3.1.21.4]
- ECOK1_0544: phage DNA packaging protein Nu1 [K22014]
- ECOK1_0551: DNA packaging protein FI [K26965]
- ECOK1_0552: phage Head-Tail Attachment [K26966]
- ECOK1_0553: prophage minor tail protein Z (GPZ) [K26967]
- ECOK1_1287: prophage minor tail protein Z (GPZ) [K26967]
- ECOK1_0554: phage minor tail protein U [K26968]
- ECOK1_1451: phage minor tail protein U [K26968]
- ECOK1_1288: phage minor tail protein U [K26968]
- ECOK1_0555: major tail protein V [K26969]
- ECOK1_1289: major tail protein [K26969]
- ECOK1_1452: major tail protein [K26969]
- ECOK1_0556: phage minor tail protein G [K26970]
- ECOK1_1290: phage minor tail protein G [K26970]
- ECOK1_1453: phage minor tail protein G [K26970]
- ECOK1_1291: phage tail assembly protein T [K26971]
- ECOK1_0557: phage tail assembly protein T [K26971]
- ECOK1_1454: minor tail protein T [K26971]
- ECOK1_1292: prophage tail length tape measure protein, putative [K26972]
- ECOK1_1455: prophage tail length tape measure protein, putative [K26972]
- ECOK1_1293: phage minor tail protein [K26973]
- ECOK1_2098: phage minor tail protein L [K26974]
- ECOK1_1294: phage minor tail protein L [K26974]
- ECOK1_4928: phage minor tail protein L [K26974]
- ECOK1_4929: tail assembly protein [K26975]
- ECOK1_0561: tail assembly protein [K26975]
- ECOK1_2097: prophage LambdaSo, tail assembly protein K [K26975]
- ECOK1_1458: tail assembly protein [K26975]
- ECOK1_1296: bacteriophage lambda tail assembly protein I [K26976]
- ECOK1_0562: bacteriophage lambda tail assembly protein I [K26976]
- ECOK1_4930: bacteriophage lambda tail assembly protein I [K26976]
- ECOK1_2096: bacteriophage lambda tail assembly protein I [K26976]
- ECOK1_4931: fibronectin type III domain protein [K26977]
- ECOK1_1465: tail fiber assembly protein [K26980]
